One subsystem of Automatically generated from KEGG database (SysBioChalmers/RAVEN), a genome-scale metabolic model of an organism or community that the file does not name: 95 reactions.

1. naringenin,[reduced NADPH---hemoprotein reductase]:oxygen oxidoreductase (3'-hydroxylating), EC 1.14.14.81, 1.14.14.82
   O2 + Naringenin + Reduced flavoprotein ⇌ H2O + Oxidized flavoprotein + Eriodictyol

2. dihydrokaempferol,[reduced NADPH---hemoprotein reductase]:oxygen oxidoreductase (3'-hydroxylating), EC 1.14.14.81, 1.14.14.82
   O2 + Aromadendrin + Reduced flavoprotein ⇌ H2O + Taxifolin + Oxidized flavoprotein

3. dihydroflavonol,2-oxoglutarate:oxygen oxidoreductase, EC 1.14.20.6
   O2 + 2-Oxoglutarate + Taxifolin ⇌ H2O + CO2 + Succinate + Quercetin

4. flavanone,2-oxoglutarate:oxygen oxidoreductase (3-hydroxylating), EC 1.14.11.9
   O2 + 2-Oxoglutarate + Naringenin ⇌ CO2 + Succinate + Aromadendrin

5. flavanone,2-oxoglutarate:oxygen oxidoreductase (dehydrating), EC 1.14.20.5
   O2 + 2-Oxoglutarate + Naringenin ⇌ H2O + CO2 + Succinate + Apigenin

6. dihydroflavonol,2-oxoglutarate:oxygen oxidoreductase, EC 1.14.20.6
   O2 + 2-Oxoglutarate + Aromadendrin ⇌ H2O + CO2 + Succinate + 3,4',5,7-Tetrahydroxyflavone

7. flavanone,2-oxoglutarate:oxygen oxidoreductase (dehydrating), EC 1.14.20.5
   O2 + 2-Oxoglutarate + Eriodictyol ⇌ H2O + CO2 + Succinate + Luteolin

8. flavanone,2-oxoglutarate:oxygen oxidoreductase (3-hydroxylating), EC 1.14.11.9
   O2 + 2-Oxoglutarate + Eriodictyol ⇌ CO2 + Succinate + Taxifolin

9. leucocyanidin,2-oxoglutarate:oxygen oxidoreductase, EC 1.14.20.4
   O2 + 2-Oxoglutarate + cis-3,4-Leucopelargonidin ⇌ 2 H2O + CO2 + Succinate + Pelargonidin

10. leucocyanidin,2-oxoglutarate:oxygen oxidoreductase, EC 1.14.20.4
   2 H2O + CO2 + Succinate + IdB 1027 ⇌ O2 + 2-Oxoglutarate + H+ + Resivit

11. leucocyanidin,2-oxoglutarate:oxygen oxidoreductase, EC 1.14.20.4
   2 H2O + CO2 + Succinate + Ephdine ⇌ O2 + 2-Oxoglutarate + H+ + Leucodelphinidin

12. flavanone,2-oxoglutarate:oxygen oxidoreductase (3-hydroxylating), EC 1.14.11.9
   O2 + 2-Oxoglutarate + Dihydrotricetin ⇌ CO2 + Succinate + Ampelopsin

13. leucocyanidin,2-oxoglutarate:oxygen oxidoreductase, EC 1.14.20.4
   O2 + 2-Oxoglutarate + Resivit ⇌ H2O + CO2 + Succinate + Taxifolin

14. dihydroflavonol,2-oxoglutarate:oxygen oxidoreductase, EC 1.14.20.6
   O2 + 2-Oxoglutarate + Ampelopsin ⇌ H2O + CO2 + Succinate + Myricetin

15. leucocyanidin,2-oxoglutarate:oxygen oxidoreductase, EC 1.14.20.4
   O2 + 2-Oxoglutarate + cis-3,4-Leucopelargonidin ⇌ H2O + CO2 + Succinate + Aromadendrin

16. cis-3,4-leucopelargonidin:NADP+ 4-oxidoreductase, EC 1.1.1.219
   NADP + cis-3,4-Leucopelargonidin ⇌ NADPH + H+ + Aromadendrin

17. quercetin,[reduced NADPH---hemoprotein reductase]:oxygen oxidoreductase, EC 1.14.14.81
   O2 + Quercetin + Reduced flavoprotein ⇌ H2O + Oxidized flavoprotein + Myricetin

18. taxifolin,[reduced NADPH---hemoprotein reductase]:oxygen oxidoreductase, EC 1.14.14.81
   O2 + Taxifolin + Reduced flavoprotein ⇌ H2O + Ampelopsin + Oxidized flavoprotein

19. leucodelphinidin:NADP+ 4-oxidoreductase, EC 1.1.1.219
   NADP + Leucodelphinidin ⇌ NADPH + H+ + Ampelopsin

20. trans-5-O-(4-coumaroyl)-D-quinate,[reduced NADPH---hemoprotein reductase]:oxygen oxidoreductase (3'-hydroxylating), EC 1.14.14.96
   O2 + Reduced flavoprotein + p-Coumaroyl quinic acid ⇌ H2O + Chlorogenate + Oxidized flavoprotein

21. caffeoyl-CoA:quinate O-(3,4-dihydroxycinnamoyl)transferase, EC 2.3.1.99, 2.3.1.133
   Quinate + Caffeoyl-CoA ⇌ CoA + Chlorogenate

22. eriodictyol,[reduced NADPH---hemoprotein reductase]:oxygen oxidoreductase, EC 1.14.14.81
   O2 + Reduced flavoprotein + Eriodictyol ⇌ H2O + Oxidized flavoprotein + Dihydrotricetin

23. apigenin,[reduced NADPH---hemoprotein reductase]:oxygen oxidoreductase (3'-hydroxylating), EC 1.14.14.81, 1.14.14.82
   O2 + Apigenin + Reduced flavoprotein ⇌ H2O + Luteolin + Oxidized flavoprotein

24. luteolin,[reduced NADPH---hemoprotein reductase]:oxygen oxidoreductase, EC 1.14.14.81
   O2 + Luteolin + Reduced flavoprotein → H2O + Oxidized flavoprotein + Tricetin

25. kaempferol,[reduced NADPH---hemoprotein reductase]:oxygen oxidoreductase (3'-hydroxylating), EC 1.14.14.81, 1.14.14.82
   O2 + Reduced flavoprotein + 3,4',5,7-Tetrahydroxyflavone ⇌ H2O + Quercetin + Oxidized flavoprotein

26. trans-5-O-(4-coumaroyl)-D-shikimate,[reduced NADPH---hemoprotein reductase]:oxygen oxidoreductase (3'-hydroxylating), EC 1.14.14.96
   O2 + 4-Coumaroylshikimate + Reduced flavoprotein ⇌ H2O + Oxidized flavoprotein + 5-O-Caffeoylshikimic acid

27. cinnamoyl-CoA,[reduced NADPH---hemoprotein reductase]:oxygen oxidoreductase (4-hydroxylating), EC 1.14.14.91
   O2 + Cinnamoyl-CoA + Reduced flavoprotein ⇌ H2O + 4-Coumaroyl-CoA + Oxidized flavoprotein

28. malonyl-CoA:4-coumaroyl-CoA malonyltransferase(cyclizing), EC 2.3.1.74
   3 Malonyl-CoA + 4-Coumaroyl-CoA ⇌ 4 CoA + 3 CO2 + Isosalipurpol

29. flavanone lyase (decyclizing), EC 5.5.1.6
   Naringenin ⇌ Isosalipurpol

30. rxn07793
   DMAPP + Isosalipurpol → PPi + Desmethylxanthohumol

31. S-adenosyl-L-methionine:desmethylxanthohumol 6'-O-methyltransferase, EC 2.1.1.338
   S-Adenosyl-L-methionine + Desmethylxanthohumol → S-Adenosyl-homocysteine + Xanthohumol

32. S-adenosyl-L-methionine:caffeoyl-CoA 3-O-methyltransferase, EC 2.1.1.104
   S-Adenosyl-L-methionine + Caffeoyl-CoA ⇌ S-Adenosyl-homocysteine + Feruloyl-CoA

33. S-adenosyl-L-methionine:(2S)-5,7,4'-trihydroxyflavanone 7-O-methyltransferase, EC 2.1.1.232
   S-Adenosyl-L-methionine + Naringenin ⇌ S-Adenosyl-homocysteine + Sakuranetin

34. S-adenosyl-L-methionine:naringenin 4'-O-methyltransferase, EC 2.1.1.231
   S-Adenosyl-L-methionine + Naringenin ⇌ S-Adenosyl-homocysteine + Isosakuranetin

35. malonyl-CoA:feruloyl-CoA malonyltransferase (cyclizing), EC 2.3.1.74
   3 Malonyl-CoA + Feruloyl-CoA → 4 CoA + 3 CO2 + Homoeriodictyol chalcone

36. rxn07782
   Homoeriodictyol chalcone → Homoeriodictyol

37. S-adenosyl-L-methionine:xanthohumol 4-O-methyltransferase, EC 2.1.1.339
   S-Adenosyl-L-methionine + Xanthohumol → S-Adenosyl-homocysteine + C22048

38. UDP-alpha-D-glucose:2',4,4',6'-tetrahydroxychalcone 4'-O-beta-D-glucosyltransferase, EC 2.4.1.286
   UDP-glucose + Isosalipurpol ⇌ UDP + THC 4'-glucoside

39. 2',4,4',6'-tetrahydroxychalcone 4'-O-glucoside:oxygen oxidoreductase, EC 1.21.3.6
   O2 + THC 4'-glucoside ⇌ H2O + Aureusidin 6-O-glucoside

40. 2',3,4,4',6'-peptahydroxychalcone 4'-O-glucoside:oxygen oxidoreductase, EC 1.21.3.6
   O2 + 2 PHC 4'-O-glucoside ⇌ 2 H2O + 2 Aureusidin 6-O-glucoside

41. rxn07803, EC 2.4.1.-
   UDP-glucose + Isosalipurpol → UDP + Phlorizin chalcone

42. 4-coumaroyl-CoA:shikimate O-(hydroxycinnamoyl)transferase, EC 2.3.1.133
   4-Coumaroyl-CoA + Shikimate ⇌ CoA + 4-Coumaroylshikimate

43. malonyl-CoA:4-coumaroyl-CoA malonyltransferase (cyclizing, reducing), EC 2.3.1.170
   NADPH + H+ + 3 Malonyl-CoA + 4-Coumaroyl-CoA ⇌ H2O + NADP + 4 CoA + 3 CO2 + Isoliquiritigenin

44. flavanone lyase (decyclizing), EC 5.5.1.6
   Isoliquiritigenin ⇌ Liquiritigenin

45. flavanone,2-oxoglutarate:oxygen oxidoreductase (dehydrating), EC 1.14.20.5
   O2 + 2-Oxoglutarate + Liquiritigenin → H2O + CO2 + Succinate + 7,4'-Dihydroxyflavone

46. flavanone,2-oxoglutarate:oxygen oxidoreductase (3-hydroxylating), EC 1.14.11.9
   O2 + 2-Oxoglutarate + Liquiritigenin → CO2 + Succinate + Garbanzol

47. 5-deoxyleucopelargonidin:NADP+ 4-oxidoreductase, EC 1.1.1.219
   NADPH + H+ + Garbanzol → NADP + 5-Deoxyleucopelargonidin

48. rxn07790
   5-Deoxyleucopelargonidin → Garbanzol

49. garbanzol,[reduced NADPH---hemoprotein reductase]:oxygen oxidoreductase (3'-hydroxylating), EC 1.14.14.82
   O2 + Reduced flavoprotein + Garbanzol → H2O + Fustin + Oxidized flavoprotein

50. 5-deoxyleucocyanidin:NADP+ 4-oxidoreductase, EC 1.1.1.219
   NADPH + H+ + Fustin → NADP + Fisetinin-3,4-diol

51. rxn07791
   Fisetinin-3,4-diol → Fustin

52. naringenin,[reduced NADPH---hemoprotein reductase]:oxygen oxidoreductase (apigenin-forming), EC 1.14.19.76
   O2 + Naringenin + Reduced flavoprotein ⇌ 2 H2O + Apigenin + Oxidized flavoprotein

53. rxn04637
   Apigenin → Vitexin

54. eriodictyol,[reduced NADPH---hemoprotein reductase]:oxygen oxidoreductase (luteolin-forming), EC 1.14.19.76
   O2 + Reduced flavoprotein + Eriodictyol ⇌ 2 H2O + Luteolin + Oxidized flavoprotein

55. liquiritigenin,[reduced NADPH---hemoprotein reductase]:oxygen oxidoreductase (3'-hydroxylating), EC 1.14.14.82
   O2 + Reduced flavoprotein + Liquiritigenin → H2O + Oxidized flavoprotein + Butin

56. flavanone,2-oxoglutarate:oxygen oxidoreductase (3-hydroxylating), EC 1.14.11.9
   O2 + 2-Oxoglutarate + Butin → CO2 + Succinate + Fustin

57. liquiritigenin,[reduced NADPH---hemoprotein reductase]:oxygen oxidoreductase (7,4'-dihydroxyflavone-forming), EC 1.14.19.76
   O2 + Reduced flavoprotein + Liquiritigenin → 2 H2O + Oxidized flavoprotein + 7,4'-Dihydroxyflavone

58. rxn07784
   Isoliquiritigenin → Butein

59. flavanone lyase (decyclizing), EC 5.5.1.6
   Butein → Butin

60. p-coumaroyl-CoA:quinate hydroxycinnamoyltransferase, EC 2.3.1.133
   4-Coumaroyl-CoA + Quinate ⇌ CoA + p-Coumaroyl quinic acid

61. p-coumaroyl-CoA:caffeoyl-CoA 3-hydroxylase, EC 1.14.13.-
   4-Coumaroyl-CoA ⇌ Caffeoyl-CoA

62. 5-O-caffeoylshikimic acid:shikimate hydroxycinnamoyltransferase, EC 2.3.1.133
   CoA + 5-O-Caffeoylshikimic acid ⇌ Caffeoyl-CoA + Shikimate

63. malonyl-CoA:caffeoyl-CoA malonyltransferase (cyclizing), EC 2.3.1.74
   3 Malonyl-CoA + Caffeoyl-CoA ⇌ 4 CoA + 3 CO2 + Eriodictyol chalcone

64. rxn07781
   Eriodictyol chalcone ⇌ Eriodictyol

65. (2S)-flavan-4-ol:NADP+ 4-oxidoreductase;, EC 1.1.1.234
   NADPH + H+ + Eriodictyol → NADP + Luteoforol

66. rxn07802
   Eriodictyol → Homoeriodictyol

67. UDP-alpha-D-glucose:2',3,4,4',6'-pentahydroxychalcone 4'-O-beta-D-glucosyltransferase, EC 2.4.1.286
   UDP-glucose + Eriodictyol chalcone ⇌ UDP + PHC 4'-O-glucoside

68. 2',3,4,4',6'-peptahydroxychalcone 4'-O-glucoside:oxygen oxidoreductase, EC 1.21.3.6
   O2 + PHC 4'-O-glucoside ⇌ H2O + Bracteatin 6-O-glucoside

69. rxn07821
   Eriodictyol chalcone → Homoeriodictyol chalcone

70. dihydro-4-coumaroyl-CoA:NADP+ 2,3-oxidoreductase, EC 1.3.1.117
   NADP + C21913 ⇌ NADPH + H+ + 4-Coumaroyl-CoA

71. flavanone,2-oxoglutarate:oxygen oxidoreductase (dehydrating), EC 1.14.20.5
   O2 + 2-Oxoglutarate + Dihydrotricetin → H2O + CO2 + Succinate + Tricetin

72. leucocyanidin:NADP+ 4-oxidoreductase, EC 1.1.1.219
   NADP + Resivit ⇌ NADPH + H+ + Taxifolin

73. flavanone,2-oxoglutarate:oxygen oxidoreductase (3-hydroxylating), EC 1.14.11.9
   O2 + 2-Oxoglutarate + Pinocembrin → CO2 + Succinate + Pinobanksin

74. rxn07818
   Pinobanksin → Pinobanksin 3-O-acetate

75. dihydroflavonol,2-oxoglutarate:oxygen oxidoreductase, EC 1.14.20.6
   O2 + 2-Oxoglutarate + Pinobanksin → H2O + CO2 + Succinate + Galangin

76. flavanone,2-oxoglutarate:oxygen oxidoreductase (dehydrating), EC 1.14.20.5
   O2 + 2-Oxoglutarate + Pinocembrin → H2O + CO2 + Succinate + Chrysin

77. (2R,3S)-gallocatechin:NADP+ 4-oxidoreductase, EC 1.17.1.3
   NADPH + H+ + Leucodelphinidin ⇌ H2O + NADP + (+)-Gallocatechin

78. (2R,3S)-catechin:NADP+ 4-oxidoreductase, EC 1.17.1.3
   NADPH + H+ + Resivit ⇌ H2O + NADP + Cianidanol

79. flavan-3-ol:NADP+ oxidoreductase, EC 1.3.1.77
   2 NADP + epi-Afzelechin ⇌ 2 NADPH + H+ + Pelargonidin

80. UDPglucose:flavanone 7-O-beta-D-glucosyltransferase, EC 2.4.1.185
   UDP-glucose + Naringenin ⇌ UDP + Prunin

81. UDP-L-rhamnose:flavanone-7-O-glucoside 2''-O-alpha-L-rhamnosyltransferase, EC 2.4.1.236
   UDP-L-rhamnose + Prunin ⇌ UDP + Naringin

82. flavan-3-ol:NADP+ oxidoreductase, EC 1.3.1.77
   2 NADP + (-)-Epicatechin ⇌ 2 NADPH + H+ + IdB 1027

83. flavan-3-ol:NADP+ oxidoreductase, EC 1.3.1.77
   2 NADP + (-)-Epigallocatechin ⇌ 2 NADPH + H+ + Ephdine

84. (2S)-flavan-4-ol:NADP+ 4-oxidoreductase;, EC 1.1.1.234
   NADPH + H+ + Naringenin → NADP + Apiforol

85. (2R,3S)-afzelechin:NADP+ 4-oxidoreductase, EC 1.17.1.3
   NADPH + H+ + cis-3,4-Leucopelargonidin ⇌ H2O + NADP + Afzelechin

86. malonyl-CoA:cinnamoyl-CoA malonyltransferase (cyclizing), EC 2.3.1.74
   3 Malonyl-CoA + Cinnamoyl-CoA → 4 CoA + 3 CO2 + Pinocembrin chalcone

87. flavanone lyase (decyclizing), EC 5.5.1.6
   Pinocembrin chalcone → Pinocembrin

88. rxn07819
   Pinocembrin → Pinostrobin

89. rxn07816
   Naringenin → Hesperetin

90. UDP-glucose:flavanone 7-O-beta-D-glucosyltransferase, EC 2.4.1.185
   UDP-glucose + Hesperetin → UDP + Hesperetin 7-O-glucoside

91. UDP-L-rhamnose:hesperetin-7-O-glucoside 2''-O-alpha-L-rhamnosyltransferase, EC 2.4.1.236
   UDP-L-rhamnose + Hesperetin 7-O-glucoside → UDP + Neohesperidin

92. rxn11515
   Naringenin → 8-C-Glucosylnaringenin

93. rxn11516
   8-C-Glucosylnaringenin → Vitexin

94. malonyl-CoA:dihydro-4-coumaroyl-CoA malonyltransferase(cyclizing), EC 2.3.1.74
   3 Malonyl-CoA + C21913 ⇌ 4 CoA + 3 CO2 + Phloretin

95. UDP-alpha-D-glucose:phloretin 2'-O-D-glucosyltransferase, EC 2.4.1.357
   UDP-glucose + Phloretin ⇌ UDP + Phlorizin

Subsystem: Flavonoid biosynthesis